One subsystem of KBase model GCF_000020505.1, a genome-scale metabolic model of Chlorobaculum parvum NCIB 8327: 55 reactions and 12 genes.
The model file names no subsystems; reactions are grouped by the subsystem or pathway that their identifiers have in BiGG, VMH, KEGG or MetaCyc, so a group may be only a fragment of its pathway.

1. Glycerophosphodiester phosphodiesterase (Glycerophosphoglycerol), EC 3.1.4.46
   H2O + Glycerophosphoglycerol -> H+ + Glycerol-3-phosphate + Glycerol  (cytosol)
   Genes: CPAR_RS10070

2. sn-Glycerol-3-phosphate:NADP+ 2-oxidoreductase, EC 1.1.1.94
   NADP + Glycerol-3-phosphate <-> NADPH + H+ + Glycerone-phosphate  (cytosol)
   Genes: CPAR_RS10135

3. sn-Glycerol-3-phosphate:NAD+ 2-oxidoreductase, EC 1.1.1.8, 1.1.1.94
   NAD + Glycerol-3-phosphate <-> NADH + H+ + Glycerone-phosphate  (cytosol)
   Genes: CPAR_RS10135

4. glycerol-3-phosphate acyltransferase (C18:0), EC 2.3.1.15
   H+ + Glycerol-3-phosphate + Octadecanoyl-ACP -> ACP + 1-octadecanoyl-sn-glycerol 3-phosphate  (cytosol)
   Genes: CPAR_RS00705 and CPAR_RS10140

5. 1-octadecanoyl-sn-glycerol 3-phosphate O-acyltransferase (n-C18:0), EC 2.3.1.51
   2 H+ + Octadecanoyl-ACP + 1-octadecanoyl-sn-glycerol 3-phosphate -> ACP + 1,2-dioctadecanoyl-sn-glycerol 3-phosphate  (cytosol)
   Genes: CPAR_RS09715

6. CDP-diacylglycerol synthetase (n-C18:0), EC 2.7.7.41
   CTP + 1,2-dioctadecanoyl-sn-glycerol 3-phosphate <-> PPi + H+ + CDP-1,2-dioctadecanoylglycerol  (cytosol)
   Genes: CPAR_RS09120

7. Phosphatidylserine syntase (n-C18:0), EC 2.7.8.8
   L-Serine + CDP-1,2-dioctadecanoylglycerol -> CMP + 2 H+ + phosphatidylserine dioctadecanoyl  (cytosol)
   Genes: CPAR_RS04195

8. Phosphatidylserine decarboxylase (n-C18:0), EC 4.1.1.65
   2 H+ + phosphatidylserine dioctadecanoyl <-> CO2 + phosphatidylethanolamine dioctadecanoyl  (cytosol)
   Genes: CPAR_RS02900

9. Phosphatidylglycerol synthase (n-C18:0), EC 2.7.8.5
   Glycerol-3-phosphate + CDP-1,2-dioctadecanoylglycerol <-> CMP + Phosphatidylglycerophosphate dioctadecanoyl  (cytosol)
   Genes: CPAR_RS08595 and CPAR_RS02695

10. phosphatidylglycerol phosphate phosphatase (n-C18:0), EC 3.1.3.27
   H2O + Phosphatidylglycerophosphate dioctadecanoyl -> Phosphate + H+ + Phosphatidylglycerol dioctadecanoyl  (cytosol)
   Genes: CPAR_RS08590

11. Phosphatidylglycerol synthase (n-C16:0), EC 2.7.8.5
   Glycerol-3-phosphate + CDP-1,2-dihexadecanoylglycerol <-> CMP + Phosphatidylglycerophosphate dihexadecanoyl  (cytosol)
   Genes: CPAR_RS08595 and CPAR_RS02695

12. phosphatidylglycerol phosphate phosphatase (n-C16:0), EC 3.1.3.27
   H2O + Phosphatidylglycerophosphate dihexadecanoyl -> Phosphate + H+ + Phosphatidylglycerol dihexadecanoyl  (cytosol)
   Genes: CPAR_RS08590

13. Phosphatidylglycerol synthase (n-C18:1), EC 2.7.8.5
   Glycerol-3-phosphate + CDP-1,2-dioctadec-11-enoylglycerol <-> CMP + Phosphatidylglycerophosphate dioctadec-11-enoyl  (cytosol)
   Genes: CPAR_RS08595 and CPAR_RS02695

14. phosphatidylglycerol phosphate phosphatase (n-C18:1), EC 3.1.3.27
   H2O + Phosphatidylglycerophosphate dioctadec-11-enoyl -> Phosphate + H+ + Phosphatidylglycerol dioctadec-11-enoyl  (cytosol)
   Genes: CPAR_RS08590

15. glycerol-3-phosphate acyltransferase (C12:0), EC 2.3.1.15
   Glycerol-3-phosphate + Dodecanoyl-ACP -> ACP + 1-dodecanoyl-sn-glycerol 3-phosphate  (cytosol)
   Genes: CPAR_RS00705 and CPAR_RS10140

16. 1-tetradecanoyl-sn-glycerol 3-phosphate O-acyltransferase (n-C12:0), EC 2.3.1.51
   H+ + Dodecanoyl-ACP + 1-dodecanoyl-sn-glycerol 3-phosphate -> ACP + 1,2-didodecanoyl-sn-glycerol 3-phosphate  (cytosol)
   Genes: CPAR_RS09715

17. CDP-diacylglycerol synthetase (n-C12:0), EC 2.7.7.41
   CTP + 1,2-didodecanoyl-sn-glycerol 3-phosphate <-> PPi + H+ + CDP-1,2-didodecanoylglycerol  (cytosol)
   Genes: CPAR_RS09120

18. Phosphatidylserine syntase (n-C12:0), EC 2.7.8.8
   L-Serine + CDP-1,2-didodecanoylglycerol -> CMP + 2 H+ + phosphatidylserine didodecanoyl  (cytosol)
   Genes: CPAR_RS04195

19. Phosphatidylserine decarboxylase (n-C12:0), EC 4.1.1.65
   2 H+ + phosphatidylserine didodecanoyl <-> CO2 + phosphatidylethanolamine didodecanoyl  (cytosol)
   Genes: CPAR_RS02900

20. Phosphatidylglycerol synthase (n-C12:0), EC 2.7.8.5
   Glycerol-3-phosphate + CDP-1,2-didodecanoylglycerol <-> CMP + Phosphatidylglycerophosphate didodecanoyl  (cytosol)
   Genes: CPAR_RS08595 and CPAR_RS02695

21. phosphatidylglycerol phosphate phosphatase (n-C14:0), EC 3.1.3.27
   H2O + Phosphatidylglycerophosphate didodecanoyl -> Phosphate + H+ + Phosphatidylglycerol didodecanoyl  (cytosol)
   Genes: CPAR_RS08590

22. glycerol-3-phosphate acyltransferase (C14:0), EC 2.3.1.15
   Glycerol-3-phosphate + Myristoyl-ACP -> ACP + 1-tetradecanoyl-sn-glycerol 3-phosphate  (cytosol)
   Genes: CPAR_RS00705 and CPAR_RS10140

23. 1-tetradecanoyl-sn-glycerol 3-phosphate O-acyltransferase (n-C14:0), EC 2.3.1.51
   H+ + Myristoyl-ACP + 1-tetradecanoyl-sn-glycerol 3-phosphate -> ACP + 1,2-ditetradecanoyl-sn-glycerol 3-phosphate  (cytosol)
   Genes: CPAR_RS09715

24. CDP-diacylglycerol synthetase (n-C14:0), EC 2.7.7.41
   CTP + 1,2-ditetradecanoyl-sn-glycerol 3-phosphate <-> PPi + H+ + CDP-1,2-ditetradecanoylglycerol  (cytosol)
   Genes: CPAR_RS09120

25. Phosphatidylserine syntase (n-C14:0), EC 2.7.8.8
   L-Serine + CDP-1,2-ditetradecanoylglycerol -> CMP + 2 H+ + phosphatidylserine ditetradecanoyl  (cytosol)
   Genes: CPAR_RS04195

26. Phosphatidylserine decarboxylase (n-C14:0), EC 4.1.1.65
   2 H+ + phosphatidylserine ditetradecanoyl <-> CO2 + phosphatidylethanolamine ditetradecanoyl  (cytosol)
   Genes: CPAR_RS02900

27. Phosphatidylglycerol synthase (n-C14:0), EC 2.7.8.5
   Glycerol-3-phosphate + CDP-1,2-ditetradecanoylglycerol <-> CMP + Phosphatidylglycerophosphate ditetradecanoyl  (cytosol)
   Genes: CPAR_RS08595 and CPAR_RS02695

28. phosphatidylglycerol phosphate phosphatase (n-C14:0), EC 3.1.3.27
   H2O + Phosphatidylglycerophosphate ditetradecanoyl -> Phosphate + H+ + Phosphatidylglycerol ditetradecanoyl  (cytosol)
   Genes: CPAR_RS08590

29. glycerol-3-phosphate acyltransferase (C18:1), EC 2.3.1.15
   2 H+ + Glycerol-3-phosphate + Octadecenoyl-ACP -> ACP + 1-octadec-11-enoyl-sn-glycerol 3-phosphate  (cytosol)
   Genes: CPAR_RS00705 and CPAR_RS10140

30. 1-octadec-7-enoyl-sn-glycerol 3-phosphate O-acyltransferase (n-C18:1), EC 2.3.1.51
   H+ + Octadecenoyl-ACP + 1-octadec-11-enoyl-sn-glycerol 3-phosphate -> ACP + 1,2-dioctadec-11-enoyl-sn-glycerol 3-phosphate  (cytosol)
   Genes: CPAR_RS09715

31. CDP-diacylglycerol synthetase (n-C18:1), EC 2.7.7.41
   CTP + 1,2-dioctadec-11-enoyl-sn-glycerol 3-phosphate <-> PPi + H+ + CDP-1,2-dioctadec-11-enoylglycerol  (cytosol)
   Genes: CPAR_RS09120

32. Phosphatidylserine syntase (n-C18:1), EC 2.7.8.8
   L-Serine + CDP-1,2-dioctadec-11-enoylglycerol -> CMP + 2 H+ + phosphatidylserine dioctadec-11-enoyl  (cytosol)
   Genes: CPAR_RS04195

33. Phosphatidylserine decarboxylase (n-C18:1), EC 4.1.1.65
   2 H+ + phosphatidylserine dioctadec-11-enoyl <-> CO2 + phosphatidylethanolamine dioctadec-11-enoyl  (cytosol)
   Genes: CPAR_RS02900

34. Phosphatidylglycerol synthase (n-C14:1), EC 2.7.8.5
   Glycerol-3-phosphate + CDP-1,2-ditetradec-7-enoylglycerol <-> CMP + Phosphatidylglycerophosphate ditetradec-7-enoyl  (cytosol)
   Genes: CPAR_RS08595 and CPAR_RS02695

35. phosphatidylglycerol phosphate phosphatase (n-C14:1), EC 3.1.3.27
   H2O + Phosphatidylglycerophosphate ditetradec-7-enoyl -> Phosphate + H+ + Phosphatidylglycerol ditetradec-7-enoyl  (cytosol)
   Genes: CPAR_RS08590

36. CTP:sn-glycerol-3-phosphate cytidylyltransferase, EC 2.7.7.39
   CTP + Glycerol-3-phosphate <-> PPi + CDPglycerol  (cytosol)
   Genes: CPAR_RS07630

37. glycerol-3-phosphate acyltransferase (C14:1), EC 2.3.1.15
   2 H+ + Glycerol-3-phosphate + Tetradecenoyl-ACP -> ACP + 1-tetradec-7-enoyl-sn-glycerol 3-phosphate  (cytosol)
   Genes: CPAR_RS00705 and CPAR_RS10140

38. 1-tetradec-7-enoyl-sn-glycerol 3-phosphate O-acyltransferase (n-C14:1), EC 2.3.1.51
   H+ + Tetradecenoyl-ACP + 1-tetradec-7-enoyl-sn-glycerol 3-phosphate -> ACP + 1,2-ditetradec-7-enoyl-sn-glycerol 3-phosphate  (cytosol)
   Genes: CPAR_RS09715

39. CDP-diacylglycerol synthetase (n-C14:1), EC 2.7.7.41
   CTP + 1,2-ditetradec-7-enoyl-sn-glycerol 3-phosphate <-> PPi + H+ + CDP-1,2-ditetradec-7-enoylglycerol  (cytosol)
   Genes: CPAR_RS09120

40. Phosphatidylserine syntase (n-C14:1), EC 2.7.8.8
   L-Serine + CDP-1,2-ditetradec-7-enoylglycerol -> CMP + 2 H+ + phosphatidylserine ditetradec-7-enoyl  (cytosol)
   Genes: CPAR_RS04195

41. Phosphatidylserine decarboxylase (n-C14:1), EC 4.1.1.65
   2 H+ + phosphatidylserine ditetradec-7-enoyl <-> CO2 + phosphatidylethanolamine ditetradec-7-enoyl  (cytosol)
   Genes: CPAR_RS02900

42. glycerol-3-phosphate acyltransferase (C16:1), EC 2.3.1.15
   2 H+ + Glycerol-3-phosphate + Hexadecenoyl-ACP -> ACP + 1-hexadec-9-enoyl-sn-glycerol 3-phosphate  (cytosol)
   Genes: CPAR_RS00705 and CPAR_RS10140

43. 1-hexadec-7-enoyl-sn-glycerol 3-phosphate O-acyltransferase (n-C16:1), EC 2.3.1.51
   H+ + Hexadecenoyl-ACP + 1-hexadec-9-enoyl-sn-glycerol 3-phosphate -> ACP + 1,2-dihexadec-9-enoyl-sn-glycerol 3-phosphate  (cytosol)
   Genes: CPAR_RS09715

44. CDP-diacylglycerol synthetase (n-C16:1), EC 2.7.7.41
   CTP + 1,2-dihexadec-9-enoyl-sn-glycerol 3-phosphate <-> PPi + H+ + CDP-1,2-dihexadec-9-enoylglycerol  (cytosol)
   Genes: CPAR_RS09120

45. Phosphatidylserine syntase (n-C16:1), EC 2.7.8.8
   L-Serine + CDP-1,2-dihexadec-9-enoylglycerol -> CMP + 2 H+ + phosphatidylserine dihexadec-9-enoyl  (cytosol)
   Genes: CPAR_RS04195

46. Phosphatidylserine decarboxylase (n-C16:1), EC 4.1.1.65
   2 H+ + phosphatidylserine dihexadec-9-enoyl <-> CO2 + phosphatidylethanolamine dihexadec-9enoyl  (cytosol)
   Genes: CPAR_RS02900

47. Phosphatidylglycerol synthase (n-C16:1), EC 2.7.8.5
   Glycerol-3-phosphate + CDP-1,2-dihexadec-9-enoylglycerol <-> CMP + Phosphatidylglycerophosphate dihexadec-9-enoyl  (cytosol)
   Genes: CPAR_RS08595 and CPAR_RS02695

48. phosphatidylglycerol phosphate phosphatase (n-C16:1), EC 3.1.3.27
   H2O + Phosphatidylglycerophosphate dihexadec-9-enoyl -> Phosphate + H+ + Phosphatidylglycerol dihexadec-9-enoyl  (cytosol)
   Genes: CPAR_RS08590

49. glycerol-3-phosphate acyltransferase (C16:0), EC 2.3.1.15
   2 H+ + Glycerol-3-phosphate + Palmitoyl-ACP -> ACP + 1-hexadecanoyl-sn-glycerol 3-phosphate  (cytosol)
   Genes: CPAR_RS00705 and CPAR_RS10140

50. 1-hexadecanoyl-sn-glycerol 3-phosphate O-acyltransferase (n-C16:0), EC 2.3.1.51
   H+ + Palmitoyl-ACP + 1-hexadecanoyl-sn-glycerol 3-phosphate -> ACP + 1,2-dihexadecanoyl-sn-glycerol 3-phosphate  (cytosol)
   Genes: CPAR_RS09715

51. CDP-diacylglycerol synthetase (n-C16:0), EC 2.7.7.41
   CTP + 1,2-dihexadecanoyl-sn-glycerol 3-phosphate <-> PPi + H+ + CDP-1,2-dihexadecanoylglycerol  (cytosol)
   Genes: CPAR_RS09120

52. Phosphatidylserine syntase (n-C16:0), EC 2.7.8.8
   L-Serine + CDP-1,2-dihexadecanoylglycerol -> CMP + 2 H+ + phosphatidylserine dihexadecanoyl  (cytosol)
   Genes: CPAR_RS04195

53. Phosphatidylserine decarboxylase (n-C16:0), EC 4.1.1.65
   2 H+ + phosphatidylserine dihexadecanoyl <-> CO2 + phosphatidylethanolamine dihexadecanoyl  (cytosol)
   Genes: CPAR_RS02900

54. sn-Glycero-3-phosphocholine glycerophosphohydrolase, EC 3.1.4.2, 3.1.4.46
   H2O + Glycerophosphocholine -> H+ + Glycerol-3-phosphate + Choline  (cytosol)
   Genes: CPAR_RS10070

55. sn-Glycero-3-phosphoethanolamine glycerophosphohydrolase, EC 3.1.4.2, 3.1.4.46
   H2O + Glycerophosphoethanolamine -> H+ + Glycerol-3-phosphate + Aminoethanol  (cytosol)
   Genes: CPAR_RS10070

Genes: CPAR_RS09715, CPAR_RS09120, CPAR_RS04195, CPAR_RS10070, CPAR_RS02900, CPAR_RS08590, CPAR_RS10135, CPAR_RS00705, CPAR_RS10140, CPAR_RS08595, CPAR_RS02695, CPAR_RS07630

Subsystem: Glycerophospholipid metabolism